One subsystem of . (ModelSEED/MicrobiomeNotebooks), a genome-scale metabolic model of Faecalibacterium prausnitzii: 6 reactions and 1 gene.
The model file names no subsystems; reactions are grouped by the subsystem or pathway that their identifiers have in BiGG, VMH, KEGG or MetaCyc, so a group may be only a fragment of its pathway.

reaction | equation | compartment | EC | gene rule | PMID
ATP:riboflavin 5'-phosphotransferase | ATP + Riboflavin <-> ADP + FMN + H+ | cytosol | 2.7.1.26 | FNMBCG_04430 | -
ATP:FMN adenylyltransferase | ATP + FMN -> PPi + FAD | cytosol | 2.7.7.2 | FNMBCG_04430 | -
GTP 7,8-8,9-dihydrolase (diphosphate-forming) | 3 H2O + GTP -> 2,5-Diamino-6-(5'-phosphoribosylamino)-4-pyrimidineone + PPi + Formate + 3 H+ | cytosol | 3.5.4.25 | - | -
2,5-diamino-6-(5-phospho-D-ribitylamino)pyrimidin-4(3H)-one:NAD+ 1'-oxidoreductase | NADH + H+ + 2,5-Diamino-6-(5'-phosphoribosylamino)-4-pyrimidineone -> 2,5-diamino-6-ribitylamino-4(3H)-pyrimidinone 5'-phosphate + NAD | cytosol | 1.1.1.302 | - | -
2,5-diamino-6-ribitylamino-4(3H)-pyrimidinone 5'-phosphate deaminase | H2O + H+ + 2,5-diamino-6-ribitylamino-4(3H)-pyrimidinone 5'-phosphate -> NH3 + 5-Amino-6--5-phosphoribitylaminouracil | cytosol | 3.5.4.- | - | -
pyrimidine phosphatase | 5-Amino-6--5-phosphoribitylaminouracil + H2O -> 4--1-D-Ribitylamino-5-aminouracil + Phosphate | cytosol | 3.1.3.-, 3.1.3.104 | - | -

Subsystem: Riboflavin metabolism